Glyoxylate and dicarboxylate metabolism in an organism or community that the file does not name
Subsystem of SRR9222208.asm1 (Gibbons-Lab/2021_microbiome_course_data), a genome-scale metabolic model of an organism or community that the file does not name. It holds 7 reactions and 11 genes.
The model file names no subsystems; reactions are grouped by the subsystem or pathway that their identifiers have in BiGG, VMH, KEGG or MetaCyc, so a group may be only a fragment of its pathway.

- 4 Hydroxy 2 oxoglutarate <=> Glyoxylate + Pyruvate in the cytosol. 2-dehydro-3-deoxy-phosphogluconate aldolase (EC 4.1.3.16, 4.1.3.42), encoded by k141_1438_119 or k141_416_26 or k141_530_39 or (k141_1258_21 and k141_1258_28).
- Glyoxylate + H2O + NAD+ => 2 H+ + NADH + Oxalate in the cytosol. Glyoxylate oxidase, encoded by k141_1139_63 or k141_1301_117.
- Glyoxylate + H2O + O2 => Hydrogen peroxide + H+ + Oxalate in the cytosol. Glyoxylate dehydrogenase (EC 1.2.3.5), encoded by k141_979_17.
- Glyoxylate + L-Serine <=> Glycine + Hydroxypyruvate in the cytosol. Serine-glyoxilate aminotransferase (EC 2.6.1.45), no gene assigned.
- Glycolate + O2 => Glyoxylate + Hydrogen peroxide in the cytosol. Glycolate oxidase (EC 1.1.3.15), encoded by k141_980_18.
- (R)-3-Hydroxybutyryl-CoA <=> Crotonoyl-CoA + H2O in the cytosol. (3R)-3-Hydroxybutanoyl-CoA hydro-lyase (EC 4.2.1.55), encoded by k141_1258_42.
- 2-Hydroxy-3-oxopropanoate + H+ + NADPH => (R)-Glycerate + NADP+ in the cytosol. Tartronate semialdehyde reductase (NADP), encoded by k141_1139_82.

Genes: k141_1438_119, k141_416_26, k141_530_39, k141_1258_21, k141_1258_28, k141_1139_63, k141_1301_117, k141_979_17, k141_980_18, k141_1258_42, k141_1139_82